A KEGG organism pathway
Organism: Staphylococcus aureus subsp. aureus 11819-97 (CA-MRSA) (Prokaryotes > Bacteria > Bacilli > Staphylococcus)
Projected from a reference pathway through KEGG orthologs, so not all of it need apply to this organism.

## Reactions
* L-Leucine <=> 4-Methyl-2-oxopentanoate. L-Leucine + 2-Oxoglutarate <=> 4-Methyl-2-oxopentanoate + L-Glutamate (R01090, EC 2.6.1.42). Catalysed by branched-chain amino acid aminotransferase: ilvE (MS7_0544).
* 4-Methyl-2-oxopentanoate + Thiamin diphosphate => 3-Methyl-1-hydroxybutyl-ThPP. 4-Methyl-2-oxopentanoate + Thiamin diphosphate <=> 3-Methyl-1-hydroxybutyl-ThPP + CO2 (R07601, EC 1.2.4.4). Catalysed by 2-oxoisovalerate dehydrogenase E1 component subunit alpha: bfmBAA (MS7_1535); 2-oxoisovalerate dehydrogenase E1 component subunit beta: bfmBAB (MS7_1534).
* 3-Methyl-1-hydroxybutyl-ThPP + Enzyme N6-(lipoyl)lysine <=> [Dihydrolipoyllysine-residue (2-methylpropanoyl)transferase] S-(3-methylbutanoyl)dihydrolipoyllysine + Thiamin diphosphate (R07602, EC 1.2.4.4). Catalysed by 2-oxoisovalerate dehydrogenase E1 component subunit alpha: bfmBAA; 2-oxoisovalerate dehydrogenase E1 component subunit beta: bfmBAB.
* [Dihydrolipoyllysine-residue (2-methylpropanoyl)transferase] S-(3-methylbutanoyl)dihydrolipoyllysine => 3-Methylbutanoyl-CoA + Enzyme N6-(dihydrolipoyl)lysine. 3-Methylbutanoyl-CoA + Enzyme N6-(dihydrolipoyl)lysine <=> CoA + [Dihydrolipoyllysine-residue (2-methylpropanoyl)transferase] S-(3-methylbutanoyl)dihydrolipoyllysine (R04097, EC 2.3.1.168). Catalysed by 2-oxoisovalerate dehydrogenase E2 component (dihydrolipoyl transacylase): MS7_1533.
* Enzyme N6-(dihydrolipoyl)lysine => Enzyme N6-(lipoyl)lysine. Enzyme N6-(dihydrolipoyl)lysine + NAD+ <=> Enzyme N6-(lipoyl)lysine + NADH + H+ (R07618, EC 1.8.1.4). Catalysed by dihydrolipoyl dehydrogenase: MS7_1053, MS7_1536.
* 3-Methyl-2-oxobutanoic acid + Thiamin diphosphate => 2-Methyl-1-hydroxypropyl-ThPP. 3-Methyl-2-oxobutanoic acid + Thiamin diphosphate <=> 2-Methyl-1-hydroxypropyl-ThPP + CO2 (R07599, EC 1.2.4.4). Catalysed by 2-oxoisovalerate dehydrogenase E1 component subunit alpha: bfmBAA; 2-oxoisovalerate dehydrogenase E1 component subunit beta: bfmBAB.
* 2-Methyl-1-hydroxypropyl-ThPP + Enzyme N6-(lipoyl)lysine <=> [Dihydrolipoyllysine-residue (2-methylpropanoyl)transferase] S-(2-methylpropanoyl)dihydrolipoyllysine + Thiamin diphosphate (R07600, EC 1.2.4.4). Catalysed by 2-oxoisovalerate dehydrogenase E1 component subunit alpha: bfmBAA; 2-oxoisovalerate dehydrogenase E1 component subunit beta: bfmBAB.
* (S)-3-Methyl-2-oxopentanoic acid + Thiamin diphosphate => 2-Methyl-1-hydroxybutyl-ThPP. (S)-3-Methyl-2-oxopentanoic acid + Thiamin diphosphate <=> 2-Methyl-1-hydroxybutyl-ThPP + CO2 (R07603, EC 1.2.4.4). Catalysed by 2-oxoisovalerate dehydrogenase E1 component subunit alpha: bfmBAA; 2-oxoisovalerate dehydrogenase E1 component subunit beta: bfmBAB.
* Enzyme N6-(lipoyl)lysine + 2-Methyl-1-hydroxybutyl-ThPP => [Dihydrolipoyllysine-residue (2-methylpropanoyl)transferase] S-(2-methylbutanoyl)dihydrolipoyllysine + Thiamin diphosphate. 2-Methyl-1-hydroxybutyl-ThPP + Enzyme N6-(lipoyl)lysine <=> [Dihydrolipoyllysine-residue (2-methylpropanoyl)transferase] S-(2-methylbutanoyl)dihydrolipoyllysine + Thiamin diphosphate (R07604, EC 1.2.4.4). Catalysed by 2-oxoisovalerate dehydrogenase E1 component subunit alpha: bfmBAA; 2-oxoisovalerate dehydrogenase E1 component subunit beta: bfmBAB.
* [Dihydrolipoyllysine-residue (2-methylpropanoyl)transferase] S-(2-methylbutanoyl)dihydrolipoyllysine => (S)-2-Methylbutanoyl-CoA + Enzyme N6-(dihydrolipoyl)lysine. (S)-2-Methylbutanoyl-CoA + Enzyme N6-(dihydrolipoyl)lysine <=> CoA + [Dihydrolipoyllysine-residue (2-methylpropanoyl)transferase] S-(2-methylbutanoyl)dihydrolipoyllysine (R03174, EC 2.3.1.168). Catalysed by 2-oxoisovalerate dehydrogenase E2 component (dihydrolipoyl transacylase): MS7_1533.
* 2-Methylacetoacetyl-CoA => Propanoyl-CoA + Acetyl-CoA. Propanoyl-CoA + Acetyl-CoA <=> CoA + 2-Methylacetoacetyl-CoA (R00927, EC 2.3.1.16). Catalysed by acetyl-CoA acyltransferase: MS7_0217.
* Acetyl-CoA <=> Acetoacetyl-CoA. 2 Acetyl-CoA <=> CoA + Acetoacetyl-CoA (R00238, EC 2.3.1.16, 2.3.1.9). Catalysed by acetyl-CoA C-acetyltransferase: thlA (MS7_0344), MS7_0565; acetyl-CoA acyltransferase: MS7_0217.
* Acetyl-CoA + Acetoacetyl-CoA => (S)-3-Hydroxy-3-methylglutaryl-CoA. (S)-3-Hydroxy-3-methylglutaryl-CoA + CoA <=> Acetyl-CoA + H2O + Acetoacetyl-CoA (R01978, EC 2.3.3.10). Catalysed by hydroxymethylglutaryl-CoA synthase: MS7_2551.
* [Dihydrolipoyllysine-residue (2-methylpropanoyl)transferase] S-(2-methylpropanoyl)dihydrolipoyllysine => 2-Methylpropanoyl-CoA + Enzyme N6-(dihydrolipoyl)lysine. 2-Methylpropanoyl-CoA + Enzyme N6-(dihydrolipoyl)lysine <=> CoA + [Dihydrolipoyllysine-residue (2-methylpropanoyl)transferase] S-(2-methylpropanoyl)dihydrolipoyllysine (R02662, EC 2.3.1.168). Catalysed by 2-oxoisovalerate dehydrogenase E2 component (dihydrolipoyl transacylase): MS7_1533.
* (S)-Methylmalonate semialdehyde => Methylmalonate. (S)-Methylmalonate semialdehyde + NAD+ + H2O <=> Methylmalonate + NADH + H+ (R03869, EC 1.2.1.3). Catalysed by aldehyde dehydrogenase (NAD+): aldA (MS7_0161), MS7_2138.
* L-Valine <=> 3-Methyl-2-oxobutanoic acid. L-Valine + 2-Oxoglutarate <=> 3-Methyl-2-oxobutanoic acid + L-Glutamate (R01214, EC 2.6.1.42). Catalysed by branched-chain amino acid aminotransferase: ilvE.
* L-Isoleucine <=> (S)-3-Methyl-2-oxopentanoic acid. L-Isoleucine + 2-Oxoglutarate <=> (S)-3-Methyl-2-oxopentanoic acid + L-Glutamate (R02199, EC 2.6.1.42). Catalysed by branched-chain amino acid aminotransferase: ilvE.

The pathway described above: Valine, leucine and isoleucine degradation - Staphylococcus aureus subsp. aureus 11819-97 (CA-MRSA)
KEGG pathway suz00280
Class: Metabolism > Amino acid metabolism
